AGORA2 Staphylococcus aureus subsp aureus IS K: Phenylalanine metabolism
Organism: Staphylococcus aureus subsp aureus IS K
11 reactions and 9 genes.

1. 3-deoxy-D-arabino-heptulosonate 7-phosphate synthetase, EC 4.1.2.15
   D-Erythrose 4-phosphate + Water + Phosphoenolpyruvate → 2-Dehydro-3-deoxy-D-arabino-heptonate 7-phosphate + hydrogenphosphate  (cytosol)
   Genes: ISK_RS06890 and unknown genes
   MetaNetX MNXR1486

2. 3-dehydroquinate synthase, EC 4.2.3.4
   2-Dehydro-3-deoxy-D-arabino-heptonate 7-phosphate → 3-Dehydroquinate + hydrogenphosphate  (cytosol)
   MetaNetX MNXR1594

3. 3-dehydroquinate dehydratase, irreversible, EC 4.2.1.10
   3-Dehydroquinate → 3-Dehydroshikimate + Water  (cytosol)
   Genes: ISK_RS10030
   MetaNetX MNXR55233

4. shikimate dehydrogenase, EC 1.1.1.25
   3-Dehydroshikimate + proton + Nicotinamide adenine dinucleotide phosphate - reduced ⇌ Nicotinamide adenine dinucleotide phosphate + Shikimate  (cytosol)
   Genes: ISK_RS04825
   MetaNetX MNXR55917

5. shikimate kinase, EC 2.7.1.71
   ATP + Shikimate → ADP + proton + Shikimate 5-phosphate  (cytosol)
   Genes: 904791.3.1333_1.peg
   MetaNetX MNXR4842

6. 3-phosphoshikimate 1-carboxyvinyltransferase, EC 2.5.1.19
   Phosphoenolpyruvate + Shikimate 5-phosphate ⇌ 5-O-(1-Carboxyvinyl)-3-phosphoshikimate + hydrogenphosphate  (cytosol)
   Genes: 904791.3.1265_6.peg
   MetaNetX MNXR4464

7. chorismate synthase, EC 4.2.3.5
   5-O-(1-Carboxyvinyl)-3-phosphoshikimate → chorismate + hydrogenphosphate  (cytosol)
   Genes: 904791.3.1267.peg
   MetaNetX MNXR1160

8. chorismate mutase, EC 5.4.99.5
   chorismate → Prephenate  (cytosol)
   Genes: 904791.3.962_10.peg
   MetaNetX MNXR1159

9. L-arogenate:2-oxoglutarate aminotransferase, EC 2.6.1.57
   L-Arogenate + Oxaloacetate ⇌ L-aspartate + Prephenate  (cytosol)
   Genes: 904791.3.190_21.peg
   MetaNetX MNXR8691

10. prephenate dehydratase, EC 4.2.1.51
   proton + Prephenate → Carbon dioxide + Water + keto-phenylpyruvate  (cytosol)
   Genes: 904791.3.171_13.peg
   MetaNetX MNXR4404

11. Phenylalanine Transaminase, EC 2.6.1.1, 2.6.1.42, 2.6.1.5, 2.6.1.57, 2.6.1.58, 2.6.1.9
   2-Oxoglutarate + L-phenylalanine ⇌ L-glutamate + keto-phenylpyruvate  (cytosol)
   Genes: 904791.3.190_21.peg
   Rhea 25155; KEGG R00694; MetaNetX MNXR102631

Genes: 904791.3.962_10.peg, 904791.3.1267.peg, ISK_RS06890, ISK_RS10030, 904791.3.190_21.peg, 904791.3.171_13.peg, 904791.3.1265_6.peg, ISK_RS04825, 904791.3.1333_1.peg